Ribosome - Mesorhizobium sp. M9A.F.Ca.ET.002.03.1.2
KEGG pathway mesm03010
Organism: Mesorhizobium sp. M9A.F.Ca.ET.002.03.1.2 (Prokaryotes > Bacteria > Alphaproteobacteria > Mesorhizobium)
The steps and any description are KEGG's general ones. This genome's genes are matched to them by orthology.
Class: Genetic Information Processing > Translation

Genes
EJ066_03315: 16S ribosomal RNA [K01977]
EJ066_03300: 23S ribosomal RNA [K01980]
rrf (EJ066_03295): 5S ribosomal RNA [K01985]
EJ066_09880: 30S ribosomal protein S1 [K02945]
rpsB (EJ066_23065): 30S ribosomal protein S2 [K02967]
EJ066_24260: 30S ribosomal protein S3 [K02982]
EJ066_21195: 30S ribosomal protein S4 [K02986]
EJ066_24205: 30S ribosomal protein S5 [K02988]
EJ066_19090: 30S ribosomal protein S6 [K02990]
EJ066_24310: 30S ribosomal protein S7 [K02992]
EJ066_24220: 30S ribosomal protein S8 [K02994]
EJ066_20855: 30S ribosomal protein S9 [K02996]
EJ066_24295: 30S ribosomal protein S10 [K02946]
EJ066_24175: 30S ribosomal protein S11 [K02948]
EJ066_24315: 30S ribosomal protein S12 [K02950]
EJ066_24180: 30S ribosomal protein S13 [K02952]
EJ066_24225: 30S ribosomal protein S14 [K02954]
EJ066_11060: 30S ribosomal protein S15 [K02956]
EJ066_06795: 30S ribosomal protein S16 [K02959]
EJ066_24245: 30S ribosomal protein S17 [K02961]
rpsR (EJ066_19085): 30S ribosomal protein S18 [K02963]
EJ066_24270: 30S ribosomal protein S19 [K02965]
EJ066_11130: 30S ribosomal protein S20 [K02968]
rpsU (EJ066_02385): 30S ribosomal protein S21 [K02970]
EJ066_24350: 50S ribosomal protein L1 [K02863]
EJ066_24275: 50S ribosomal protein L2 [K02886]
EJ066_24290: 50S ribosomal protein L3 [K02906]
EJ066_24285: 50S ribosomal protein L4 [K02926]
EJ066_24230: 50S ribosomal protein L5 [K02931]
EJ066_24215: 50S ribosomal protein L6 [K02933]
EJ066_19080: 50S ribosomal protein L9 [K02939]
EJ066_24345: 50S ribosomal protein L10 [K02864]
rplK (EJ066_24355): 50S ribosomal protein L11 [K02867]
EJ066_24340: 50S ribosomal protein L7/L12 [K02935]
EJ066_20860: 50S ribosomal protein L13 [K02871]
EJ066_24240: 50S ribosomal protein L14 [K02874]
EJ066_24195: 50S ribosomal protein L15 [K02876]
EJ066_24255: 50S ribosomal protein L16 [K02878]
EJ066_24165: 50S ribosomal protein L17 [K02879]
EJ066_24210: 50S ribosomal protein L18 [K02881]
EJ066_06480: 50S ribosomal protein L19 [K02884]
EJ066_09300: 50S ribosomal protein L20 [K02887]
EJ066_05440: 50S ribosomal protein L21 [K02888]
EJ066_24265: 50S ribosomal protein L22 [K02890]
EJ066_24280: 50S ribosomal protein L23 [K02892]
EJ066_24235: 50S ribosomal protein L24 [K02895]
EJ066_00860: 50S ribosomal protein L25/general stress protein Ctc [K02897]
EJ066_05435: 50S ribosomal protein L27 [K02899]
EJ066_03855: 50S ribosomal protein L28 [K02902]
EJ066_24250: 50S ribosomal protein L29 [K02904]
rpmD (EJ066_24200): 50S ribosomal protein L30 [K02907]
EJ066_05150: 50S ribosomal protein L31 [K02909]
EJ066_04645: 50S ribosomal protein L32 [K02911]
rpmG (EJ066_22285): 50S ribosomal protein L33 [K02913]
EJ066_08690: 50S ribosomal protein L34 [K02914]
EJ066_09295: 50S ribosomal protein L35 [K02916]
EJ066_04735: 50S ribosomal protein L36 [K02919]
